Genome-scale model of Yarrowia lipolytica W29 (yhong075-sketch/iyali26_gem): Pyrimidine metabolism
Organism: Yarrowia lipolytica
64 reactions and 29 genes.

1. 5'-nucleotidase (CMP) (R56), EC 3.1.3.5, 3.1.3.-, 3.1.3.2, 3.1.3.91
   H2O + CMP → phosphate + cytidine  (cytoplasm)
   Genes: YALI1_F34187g

2. cytidine deaminase (R249), EC 3.5.4.5
   H2O + cytidine → ammonium + uridine  (cytoplasm)
   Genes: YALI1_D21023g

3. uridine kinase (ATP:uridine) (R786), EC 2.7.1.48
   ATP + uridine → ADP + UMP  (cytoplasm)
   Genes: YALI1_E36477g

4. 5'-nucleotidase (UMP) (R58), EC 3.1.3.5, 3.1.3.-, 3.1.3.2, 3.1.3.91
   H2O + UMP → phosphate + uridine  (cytoplasm)
   Genes: YALI1_F34187g

5. uridine kinase (GTP:uridine) (R787), EC 2.7.1.48
   uridine + GTP → UMP + GDP  (cytoplasm)
   Genes: YALI1_E36477g

6. UMP kinase (R781), EC 2.7.4.14, 2.7.4.22, 2.7.4.4
   ATP + UMP ⇌ UDP + ADP  (cytoplasm)
   Genes: YALI1_F12969g

7. UTP:uridine 5'-phosphotransferase (R1918), EC 2.7.1.48
   uridine + UTP ⇌ UDP + UMP  (cytoplasm)
   Genes: YALI1_E36477g

8. ITP:uridine 5'-phosphotransferase (R1919), EC 2.7.1.48
   uridine + ITP ⇌ UMP + IDP  (cytoplasm)
   Genes: YALI1_E36477g

9. dATP:uridine 5'-phosphotransferase (R1921), EC 2.7.1.48
   uridine + dATP ⇌ UMP + dADP  (cytoplasm)
   Genes: YALI1_E36477g

10. dGTP:uridine 5'-phosphotransferase (R1922), EC 2.7.1.48
   uridine + dGTP ⇌ UMP + dGDP  (cytoplasm)
   Genes: YALI1_E36477g

11. dTTP:uridine 5'-phosphotransferase (R1925), EC 2.7.1.48
   uridine + dTTP ⇌ UMP + dTDP  (cytoplasm)
   Genes: YALI1_E36477g

12. dCTP:uridine 5'-phosphotransferase (R1926), EC 2.7.1.48
   uridine + dCTP ⇌ UMP + dCDP  (cytoplasm)
   Genes: YALI1_E36477g

13. dUTP:uridine 5'-phosphotransferase (R1927), EC 2.7.1.48
   uridine + dUTP ⇌ UMP + dUDP  (cytoplasm)
   Genes: YALI1_E36477g

14. nucleoside diphosphate kinase (R597), EC 2.7.4.6
   ATP + dUDP ⇌ ADP + dUTP  (cytoplasm)
   Genes: YALI1_F12874g

15. dUTP diphosphatase (R291), EC 3.6.1.23
   H2O + dUTP → diphosphate + dUMP  (cytoplasm)
   Genes: COBRAProtein295

16. dCMP deaminase (R258), EC 3.5.4.12
   H2O + dCMP ⇌ ammonium + dUMP  (cytoplasm)
   Genes: YALI1_C32031g

17. thymidylate synthase (R762), EC 2.1.1.45
   5,10-methylenetetrahydrofolate + dUMP → dihydrofolic acid + dTMP + 2 H+_p+1  (cytoplasm)
   Genes: YALI1_C15297g

18. pyrimidine-specific carbamoyl-phosphate synthase/aspartate carbamoyltransferase (channelled) (R159), EC 2.1.3.2, 3.5.1.2, 6.3.4.16, 6.3.5.5
   L-aspartate + H+_p+1 + L-glutamine + 2 ATP + bicarbonate + H2O → 2 phosphate + N-carbamoyl-L-aspartate + 2 ADP + L-glutamate  (cytoplasm)
   Genes: COBRAProtein183

19. dihydroorotase (R276), EC 3.5.2.3
   H2O + (S)-dihydroorotate ⇌ N-carbamoyl-L-aspartate  (cytoplasm)
   Genes: YALI1_F29987g

20. orotate phosphoribosyltransferase (R611), EC 2.4.2.10
   diphosphate + orotidine 5'-(dihydrogen phosphate) ⇌ PRPP + orotate + 2 H+_p+1  (cytoplasm)
   Genes: COBRAProtein546

21. orotidine-5'-phosphate decarboxylase (R612), EC 4.1.1.23
   3 H+_p+1 + orotidine 5'-(dihydrogen phosphate) → CO2 + UMP  (cytoplasm)
   Genes: URA3

22. thioredoxin reductase (NADPH) (R755), EC 1.8.1.9
   H+_p+1 + NADPH + TRX1-disulphide → NADP(+)_C21H28N7O17P3 + TRX1  (cytoplasm)
   Genes: COBRAProtein640 and YALI1_F02309g

23. ribonucleoside-triphosphate reductase (CTP) (R703), EC 1.17.4.2
   CTP + TRX1 → H2O + dCTP + TRX1-disulphide  (cytoplasm)
   Genes: YALI1_F02309g

24. dCTP deaminase (R259), EC 3.5.4.12
   H2O + dCTP → ammonium + dUTP  (cytoplasm)
   Genes: YALI1_C32031g

25. dUTP:cytidine 5'-phosphotransferase (R1929), EC 2.7.1.48
   cytidine + dUTP ⇌ CMP + dUDP  (cytoplasm)
   Genes: YALI1_E36477g

26. uridylate kinase (dUMP) (R788), EC 2.7.4.9, 2.7.4.13, 2.7.4.14, 2.7.4.4
   ATP + dUMP ⇌ ADP + dUDP  (cytoplasm)
   Genes: YALI1_F12969g

27. nucleoside diphosphate kinase (R591), EC 2.7.4.6
   ATP + dCDP ⇌ ADP + dCTP  (cytoplasm)
   Genes: YALI1_F12874g

28. dCTP:cytidine 5'-phosphotransferase (R1928), EC 2.7.1.48
   cytidine + dCTP ⇌ CMP + dCDP  (cytoplasm)
   Genes: YALI1_E36477g

29. cytidylate kinase (dCMP) (R1060), EC 2.7.4.14, 2.7.4.13, 2.7.4.25
   ATP + dCMP ⇌ ADP + dCDP  (cytoplasm)
   Genes: YALI1_F12969g

30. ribonucleoside-triphosphate reductase (UTP) (R705), EC 1.17.4.2
   UTP + TRX1 → H2O + dUTP + TRX1-disulphide  (cytoplasm)
   Genes: YALI1_F02309g

31. ribonucleotide reductase (R708), EC 1.17.4.1
   CDP + TRX1 → H2O + TRX1-disulphide + dCDP  (cytoplasm)
   Genes: YALI1_D04261g or YALI1_F39330g or YALI1_B05072g

32. ribonucleotide reductase (R1913), EC 1.17.4.1
   UDP + TRX1 → H2O + TRX1-disulphide + dUDP  (cytoplasm)
   Genes: YALI1_F39330g or (YALI1_B05072g and YALI1_F02309g)

33. uracil phosphoribosyltransferase (R783), EC 2.4.2.9
   PRPP + uracil + 5 H+_p+1 → UMP + diphosphate  (cytoplasm)
   Genes: YALI1_F38986g

34. UMP:diphosphate phospho-alpha-D-ribosyltransferase (R2085), EC 2.4.2.9
   PRPP + uracil + 5 H+_p+1 → UMP + diphosphate  (cytoplasm)
   Genes: YALI1_E24479g or YALI1_F38986g

35. dTMP kinase (R290), EC 2.7.4.9
   ATP + dTMP ⇌ ADP + dTDP  (cytoplasm)
   Genes: YALI1_C18590g

36. nucleoside diphosphate kinase (R593), EC 2.7.4.6
   ATP + dTDP ⇌ ADP + dTTP  (cytoplasm)
   Genes: YALI1_F12874g

37. dTTP:cytidine 5'-phosphotransferase (R1924), EC 2.7.1.48
   cytidine + dTTP ⇌ CMP + dTDP  (cytoplasm)
   Genes: YALI1_E36477g

38. dTDP phosphohydrolase (R1948), EC 3.6.1.5, 3.6.1.55, 3.6.1.6, 3.6.1.-
   H2O + dTDP → phosphate + dTMP  (cytoplasm)
   Genes: YALI1_C27061g or YALI1_A01198g

39. 5'-nucleotidase (dTMP) (R983), EC 3.1.3.5, 3.1.3.-, 3.1.3.31, 3.1.3.89, 3.1.3.35
   H2O + dTMP → phosphate + thymidine  (cytoplasm)
   Genes: YALI1_F34187g

40. thymidine phosphorylase (R761), EC 2.4.2.4, 2.4.2.1
   phosphate + thymidine ⇌ 2-deoxy-D-ribofuranose 1-phosphate + thymine  (cytoplasm)
   Genes: YALI1_F37714g

41. deoxyuridine phosphorylase (R264), EC 2.4.2.1
   phosphate + 2'-deoxyuridine ⇌ uracil + 2-deoxy-D-ribofuranose 1-phosphate  (cytoplasm)
   Genes: YALI1_F37714g

42. dTTP nucleotidohydrolase (R1949), EC 3.6.1.5, 3.6.1.15, 3.6.1.39
   H2O + dTTP → phosphate + dTDP  (cytoplasm)
   Genes: YALI1_C27061g or YALI1_A01198g

43. dGTP:cytidine 5'-phosphotransferase (R1923), EC 2.7.1.48
   cytidine + dGTP ⇌ CMP + dGDP  (cytoplasm)
   Genes: YALI1_E36477g

44. dATP:cytidine 5'-phosphotransferase (R1920), EC 2.7.1.48
   cytidine + dATP ⇌ CMP + dADP  (cytoplasm)
   Genes: YALI1_E36477g

45. ITP:cytidine 5'-phosphotransferase (R1917), EC 2.7.1.48
   cytidine + ITP ⇌ CMP + IDP  (cytoplasm)
   Genes: YALI1_E36477g

46. cytidine kinase (GTP) (R250), EC 2.7.1.48
   cytidine + GTP → CMP + GDP  (cytoplasm)
   Genes: YALI1_E36477g

47. ATP:cytidine 5'-phosphotransferase (R1915), EC 2.7.1.48
   ATP + cytidine ⇌ CMP + ADP  (cytoplasm)
   Genes: YALI1_E36477g

48. UTP:cytidine 5'-phosphotransferase (R1916), EC 2.7.1.48
   cytidine + UTP ⇌ UDP + CMP  (cytoplasm)
   Genes: YALI1_E36477g

49. cytosine deaminase (R252), EC 3.5.4.1
   H2O + cytosine → ammonium + uracil  (cytoplasm)
   Genes: YALI1_F29751g

50. dihydoorotic acid dehydrogenase (R316), EC 1.3.98.1, 1.3.5.2
   fumarate + (S)-dihydroorotate → orotate + succinate  (cytoplasm)
   Genes: YALI1_D23995g

51. nucleoside diphosphatase (R585), EC 3.6.1.5
   UDP + H2O → phosphate + UMP  (cytoplasm)
   Genes: YALI1_C27061g

52. nucleoside-diphosphate kinase (ATP:UDP) (R603), EC 2.7.4.6
   UDP + ATP ⇌ ADP + UTP  (cytoplasm)
   Genes: YALI1_F12874g

53. CTP synthase (glutamine) (R241), EC 6.3.4.2
   H2O + L-glutamine + ATP + UTP → phosphate + L-glutamate + ADP + CTP  (cytoplasm)
   Genes: YALI1_B07366g

54. nucleoside diphosphate kinase (R589), EC 2.7.4.6
   ATP + CDP ⇌ ADP + CTP  (cytoplasm)
   Genes: YALI1_F12874g

55. nucleoside triphosphatase (R600), EC 3.6.1.5
   H2O + CTP → phosphate + CDP  (cytoplasm)
   Genes: YALI1_C27061g

56. nucleoside diphosphatase (R587), EC 3.6.1.5
   H2O + CDP → phosphate + CMP  (cytoplasm)
   Genes: YALI1_C27061g

57. cytidylate kinase (CMP) (R1059), EC 2.7.4.14, 2.7.4.25
   CMP + ATP ⇌ ADP + CDP  (cytoplasm)
   Genes: YALI1_F12969g

58. CTP synthase (NH3) (R242), EC 6.3.4.2
   ammonium + ATP + UTP → phosphate + ADP + CTP  (cytoplasm)
   Genes: YALI1_B07366g

59. nucleoside triphosphatase (R599), EC 3.6.1.5
   H2O + UTP → UDP + phosphate  (cytoplasm)
   Genes: YALI1_C27061g

60. Uridine triphosphate pyrophosphohydrolase (R1943), EC 3.6.1.19, 3.6.1.66
   H2O + UTP → UMP + diphosphate  (cytoplasm)
   Genes: COBRAProtein966

61. thioredoxin reductase (NADPH) (R756), EC 1.8.1.9, 1.8.1.7
   H+_p+1 + NADPH + TRX1-disulphide → NADP(+)_C21H28N7O17P3 + TRX1  (mitochondria)
   Genes: (YALI1_E27791g and COBRAProtein640) or (COBRAProtein374 and YALI1_F02309g)

62. 5'-nucleotidase (dCMP) (R981), EC 3.1.3.5, 3.1.3.-, 3.1.3.2, 3.1.3.89
   H2O + dCMP → phosphate + deoxycytidine  (cytoplasm)
   Genes: YALI1_F34187g

63. deoxycytidine deaminase (R260), EC 3.5.4.5
   H2O + deoxycytidine → ammonium + 2'-deoxyuridine  (cytoplasm)
   Genes: YALI1_D21023g

64. ribonucleotide reductase (R1914), EC 1.17.4.1
   TRX1 [nucleus] + UDP [nucleus] → H2O [cytoplasm] + TRX1-disulphide [nucleus] + dUDP [nucleus]
   Genes: YALI1_F39330g or (YALI1_B05072g and YALI1_F02309g)

Genes: YALI1_F34187g, COBRAProtein183, YALI1_B07366g, YALI1_D21023g, YALI1_E36477g, YALI1_F29751g, YALI1_C32031g, YALI1_F37714g, YALI1_F29987g, YALI1_C18590g, COBRAProtein295, YALI1_D23995g, YALI1_C27061g, YALI1_F12874g, COBRAProtein546, URA3, YALI1_F02309g, YALI1_D04261g, YALI1_F39330g, YALI1_B05072g, COBRAProtein640, YALI1_E27791g, COBRAProtein374, YALI1_C15297g, YALI1_F12969g, YALI1_F38986g, COBRAProtein966, YALI1_A01198g, YALI1_E24479g